Lysine degradation - Chlamydia trachomatis L2b/Ams2
KEGG pathway ctla00310
Organism: Chlamydia trachomatis L2b/Ams2 (Prokaryotes > Bacteria > Chlamydiota > Chlamydia)
The steps and any description are KEGG's general ones. This genome's genes are matched to them by orthology.
Class: Metabolism > Amino acid metabolism

[Reactions]
[Dihydrolipoyllysine-residue succinyltransferase] S-glutaryldihydrolipoyllysine => Glutaryl-CoA. Glutaryl-CoA + Enzyme N6-(dihydrolipoyl)lysine <=> CoA + [Dihydrolipoyllysine-residue succinyltransferase] S-glutaryldihydrolipoyllysine (R02571, EC 2.3.1.61). Catalysed by 2-oxoglutarate dehydrogenase E2 component (dihydrolipoamide succinyltransferase): L2BAMS2_00057, L2BAMS2_00414.
Enzyme N6-(dihydrolipoyl)lysine => Enzyme N6-(lipoyl)lysine. Enzyme N6-(dihydrolipoyl)lysine + NAD+ <=> Enzyme N6-(lipoyl)lysine + NADH + H+ (R07618, EC 1.8.1.4). Catalysed by dihydrolipoyl dehydrogenase: L2BAMS2_00584.
